One subsystem of AGORA2 Klebsiella pneumoniae subsp pneumoniae KPNIH18, a genome-scale metabolic model of Klebsiella pneumoniae subsp pneumoniae KPNIH18, version 2.01: 6 reactions and 14 genes.
Reactions are grouped by the subsystem they have in other AGORA2 strains.

- H+ + Oxaloacetate → CO2 + Pyruvate in the cytoplasm. Oxaloacetate Decarboxylase (EC 1.1.1.38, 1.1.1.40, 4.1.1.-, 4.1.1.3), encoded by KPNIH18_RS21255 or KPNIH18_RS21250 or KPNIH18_RS21245.
- ATP + H+ + Propionate → Propinol adenylate + Diphosphate in the cytoplasm. Propanoate:CoA ligase (AMP-forming) irreversible, encoded by WP_002885145.1 or KPNIH18_RS12000.
- Propinol adenylate + CoA ⇌ AMP + H+ + Propanoyl-CoA in the cytoplasm. Propinol Adenylate:Coa Ligase (AMP-Forming) Ec:6.2.1.17 Ec:6.2.1.1, encoded by WP_002885145.1 or KPNIH18_RS12000.
- ATP + D-glycerate → 3-Phospho-D-glycerate + ADP + H+ in the cytoplasm. ATP:(R)-Glycerate 3-Phosphotransferase Ec:2.7.1.31, encoded by KPNIH18_RS09770 or KPNIH18_RS23325 or WP_002915222.1 or WP_002904836.1 or KPNIH18_RS15120 or KPNIH18_RS26470 or WP_002907739.1 or KPNIH18_RS12805.
- Isocitrate + NADP+ ⇌ oxalatosuccinate(3-) + H+ + NADPH in the cytoplasm. Isocitrate:NADP+ Oxidoreductase (Decarboxylating) Ec:1.1.1.42, encoded by KPNIH18_RS11165.
- oxalatosuccinate(3-) + H+ → 2-Oxoglutarate + CO2 in the cytoplasm. Oxalosuccinate:NADP+ Oxidoreductase (Decarboxylating) Ec:1.1.1.42, encoded by KPNIH18_RS11165.

Subsystem: Unassigned